athaliana (AuReMe/aureme_docker): Pyrimidine metabolism
Organism: an organism or community that the file does not name
74 reactions and 41 genes.

- ATP_c + UDP <-> ADP_c + UTP_c in the cytosol. nucleoside diphosphate kinase 1 (NDK1) (EC 2.7.4.6), encoded by Q8LAH8_AT4G23900 or Q1ECR6_AT4G23900 or O64903_AT5G63310 or Q0WUG9_AT5G63310.
- ATP_c + CDP <-> ADP_c + CTP_c in the cytosol. nucleoside diphosphate kinase 1 (NDK1) (EC 2.7.4.6), encoded by Q8LAH8_AT4G23900 or Q1ECR6_AT4G23900 or O64903_AT5G63310 or Q0WUG9_AT5G63310.
- ATP_c + dTDP <-> ADP_c + dTTP_c in the cytosol. nucleoside diphosphate kinase 1 (NDK1) (EC 2.7.4.6), encoded by Q8LAH8_AT4G23900 or Q1ECR6_AT4G23900 or O64903_AT5G63310 or Q0WUG9_AT5G63310.
- ATP_c + dTMP <-> ADP_c + dTDP in the cytosol. thymidylate kinase - like protein (EC 2.7.4.12, 2.7.4.9), no gene assigned.
- ATP_c + dUMP <-> ADP_c + dUDP in the cytosol. thymidylate kinase - like protein (EC 2.7.4.4, 2.7.4.9), no gene assigned.
- ATP_c + dCDP <-> ADP_c + dCTP_c in the cytosol. nucleoside diphosphate kinase 1 (NDK1) (EC 2.7.4.6), encoded by Q8LAH8_AT4G23900 or Q1ECR6_AT4G23900 or O64903_AT5G63310 or Q0WUG9_AT5G63310.
- ATP_c + dUDP <-> ADP_c + dUTP in the cytosol. nucleoside diphosphate kinase 1 (NDK1) (EC 2.7.4.6), encoded by Q8LAH8_AT4G23900 or Q1ECR6_AT4G23900 or O64903_AT5G63310 or Q0WUG9_AT5G63310.
- ATP_c + UMP <-> ADP_c + UDP in the cytosol. ATP:nucleoside-phosphate phosphotransferase (EC 2.7.4.14, 2.7.4.22), encoded by Q9LSA9_AT3G18680 or O04905_AT5G26667.
- ATP_c + CMP <-> ADP_c + CDP in the cytosol. uridine monophosphate kinase (EC 2.7.4.14), encoded by O04905_AT5G26667.
- Thioredoxin + CDP -> dCDP + Oxidized thioredoxin + H2O_c in the cytosol. ribonucleoside-diphosphate reductase small chain, putative / ribonucleotide reductase, putative (EC 1.17.4.1), encoded by Q9SJ20_AT2G21790 or Q9FPG5_AT2G21790 or P50651_AT3G23580 or Q9LSD0_AT3G27060 or P0DKH2_AT3G27060.
- CMP + H2O_c -> Cytidine + Orthophosphate_c in the cytosol. acid phosphatase survival protein SurE, putative (EC 3.1.3.5), encoded by Q84MD7_AT1G72880 or C0Z363_AT1G72880 or Q8LAM2_AT4G14930 or O23348_AT4G14930 or Q56WK2_AT4G14930.
- Cytidine + H2O_c -> Uridine + NH3_c in the cytosol. cytidine deaminase (CDD) / cytidine aminohydrolase (EC 3.5.4.5), encoded by O65896_AT2G19570.
- ATP_c + UTP_c + NH3_c -> ADP_c + Orthophosphate_c + CTP_c in the cytosol. CTP synthase, putative / UTP--ammonia ligase, putative (EC 6.3.4.2), encoded by F4I6G9_AT1G30820 or B9DG31_AT1G30820 or O64753_AT2G34890 or Q9LTW8_AT3G12670.
- CTP_c + H2O_c -> CDP + Orthophosphate_c in the cytosol. CTP diphosphohydrolase, no gene assigned.
- CDP + H2O_c -> CMP + Orthophosphate_c in the cytosol. CDP diphosphohydrolase, no gene assigned.
- Uridine + Orthophosphate_c <-> Uracil + alpha-D-Ribose 1-phosphate in the cytosol. Uridine:orthophosphate ribosyltransferase, no gene assigned.
- UMP + Pyrophosphate_c <-> Uracil + 5-Phospho-alpha-D-ribose 1-diphosphate in the cytosol. uracil phosphoribosyltransferase, putative / UMP pyrophosphorylase, putative / UPRTase, putative (EC 2.4.2.9), encoded by Q9M336_AT3G53900.
- Orotidine 5'-phosphate + Pyrophosphate_c <-> Orotate + 5-Phospho-alpha-D-ribose 1-diphosphate in the cytosol. uridine 5'-monophosphate synthase / UMP synthase (PYRE-F) (UMPS) (EC 2.4.2.10, 4.1.1.23, 4.1.1.23), encoded by C0Z2E7_AT3G54470 or Q42586_AT3G54470.
- (S)-Dihydroorotate + Oxygen_c <-> Orotate + H2O2 in the cytosol. dihydroorotate dehydrogenase precursor (dihydroorotate oxidase) (sp|P32746) (EC 1.3.3.1, 1.3.99.11), no gene assigned.
- Uracil + D-Ribose 5-phosphate <-> Pseudouridine 5'-phosphate + H2O_c in the cytosol. tRNA pseudouridine synthase family protein (EC 4.2.1.70), no gene assigned.
- ATP_c + UTP_c + L-Glutamine_c + H2O_c -> ADP_c + Orthophosphate_c + CTP_c + L-Glutamate_c in the cytosol. CTP synthase, putative / UTP--ammonia ligase, putative (EC 6.3.4.2), encoded by F4I6G9_AT1G30820 or B9DG31_AT1G30820 or O64753_AT2G34890 or Q9LTW8_AT3G12670.
- Cytidine + Orthophosphate_c <-> Cytosine + alpha-D-Ribose 1-phosphate in the cytosol. Cytidine:orthophosphate alpha-D-ribosyltransferase, no gene assigned.
- Cytosine + H2O_c -> Uracil + NH3_c in the cytosol. Cytosine aminohydrolase, no gene assigned.
- 3-Ureidopropionate + H2O_c <-> beta-Alanine + CO2_c + NH3_c in the cytosol. beta-ureidopropionase (EC 3.5.1.6), encoded by Q8H183_AT5G64370.
- 5,6-Dihydrouracil + NADP+ <-> Uracil + NADPH + H+_c in the cytosol. 5,6-Dihydrouracil:NADP+ oxidoreductase, no gene assigned.
- Oxidized thioredoxin + NADPH + H+_c -> Thioredoxin + NADP+ in the cytosol. thioredoxin reductase 2 / NADPH-dependent thioredoxin reductase 2 (NTR2) (EC 1.8.1.9), encoded by Q39243_AT4G35460.
- Thioredoxin + UDP -> dUDP + Oxidized thioredoxin + H2O_c in the cytosol. ribonucleoside-diphosphate reductase small chain, putative / ribonucleotide reductase, putative (EC 1.17.4.1), encoded by Q9SJ20_AT2G21790 or Q9FPG5_AT2G21790 or P50651_AT3G23580 or Q9LSD0_AT3G27060 or P0DKH2_AT3G27060.
- 2 ATP_c + L-Glutamine_c + HCO3- + H2O_c -> 2 ADP_c + Orthophosphate_c + L-Glutamate_c + Carbamoyl phosphate in the cytosol. carbamoyl-phosphate synthase family protein (EC 6.3.5.5), encoded by Q9LVW7_AT3G27740 or A8MRD8_AT3G27740.
- Carbamoyl phosphate + L-Aspartate_c -> Orthophosphate_c + N-Carbamoyl-L-aspartate in the cytosol. aspartate carabmoyltransferase, chloroplast / aspartate transcarbamylase / ATCase (PYRB) (EC 2.1.3.2), encoded by P49077_AT3G20330.
- (S)-Dihydroorotate + H2O_c <-> N-Carbamoyl-L-aspartate in the cytosol. amidohydrolase family protein (EC 3.5.2.3), encoded by Q94AP0_AT4G04955.
- Deoxyuridine + Orthophosphate_c <-> Uracil + 2-Deoxy-D-ribose 1-phosphate in the cytosol. deoxyuridine:orthophosphate 2-deoxy-D-ribosyltransferase, no gene assigned.
- UMP + H2O_c -> Uridine + Orthophosphate_c in the cytosol. acid phosphatase survival protein SurE, putative (EC 3.1.3.5), encoded by Q84MD7_AT1G72880 or C0Z363_AT1G72880 or Q8LAM2_AT4G14930 or O23348_AT4G14930 or Q56WK2_AT4G14930.
- ATP_c + Uridine -> ADP_c + UMP in the cytosol. ATP:uridine 5'-phosphotransferase, no gene assigned.
- UTP_c + Uridine -> UDP + UMP in the cytosol. UTP:uridine 5'-phosphotransferase, no gene assigned.
- GTP_c + Uridine -> GDP + UMP in the cytosol. GTP:uridine 5'-phosphotransferase, no gene assigned.
- ITP + Uridine -> IDP + UMP in the cytosol. ITP:uridine 5'-phosphotransferase, no gene assigned.
- dATP_c + Uridine -> dADP + UMP in the cytosol. dATP:uridine 5'-phosphotransferase, no gene assigned.
- dGTP_c + Uridine -> dGDP + UMP in the cytosol. dGTP:uridine 5'-phosphotransferase, no gene assigned.
- dTTP_c + Uridine -> dTDP + UMP in the cytosol. dTTP:uridine 5'-phosphotransferase, no gene assigned.
- dTDP + H2O_c -> dTMP + Orthophosphate_c in the cytosol. dTDP diphosphohydrolase, no gene assigned.
- dTMP + H2O_c -> Thymidine + Orthophosphate_c in the cytosol. acid phosphatase survival protein SurE, putative (EC 3.1.3.35, 3.1.3.5), no gene assigned.
- ATP_c + Thymidine -> ADP_c + dTMP in the cytosol. thymidine kinase, putative (EC 2.7.1.21), encoded by Q9S750_AT3G07800 or Q8LDP6_AT3G07800 or Q9FN47_AT5G23070 or F4KBF5_AT5G23070.
- dUMP + 5,10-Methylenetetrahydrofolate <-> Dihydrofolate + dTMP in the cytosol. bifunctional dihydrofolate reductase-thymidylate synthase 1 / DHFR-TS (THY-1) (EC 1.5.1.3, 2.1.1.45, 1.5.1.3), encoded by Q05762_AT2G16370.
- dCTP_c + Uridine -> dCDP + UMP in the cytosol. dCTP:uridine 5'-phosphotransferase, no gene assigned.
- dUTP + Uridine -> dUDP + UMP in the cytosol. dUTP:uridine 5'-phosphotransferase, no gene assigned.
- Uridine + H2O_c -> Uracil + D-Ribose in the cytosol. Uridine ribohydrolase, no gene assigned.
- dCMP + H2O_c -> dUMP + NH3_c in the cytosol. cytidine/deoxycytidylate deaminase family protein (EC 3.5.4.12), encoded by Q1PEH3_AT3G48540 or A0MF13_AT3G48540.
- dUMP + H2O_c -> Deoxyuridine + Orthophosphate_c in the cytosol. 5'-nucleotidase (dUMP), no gene assigned.
- ATP_c + Deoxyuridine -> ADP_c + dUMP in the cytosol. thymidine kinase, putative (EC 2.7.1.21), encoded by Q9S750_AT3G07800 or Q8LDP6_AT3G07800 or Q9FN47_AT5G23070 or F4KBF5_AT5G23070.
- dCMP + H2O_c -> Deoxycytidine + Orthophosphate_c in the cytosol. acid phosphatase survival protein SurE, putative (EC 3.1.3.5), encoded by Q84MD7_AT1G72880 or C0Z363_AT1G72880 or Q8LAM2_AT4G14930 or O23348_AT4G14930 or Q56WK2_AT4G14930.
- Deoxycytidine + H2O_c -> Deoxyuridine + NH3_c in the cytosol. cytidine deaminase (CDD) / cytidine aminohydrolase (EC 3.5.4.14, 3.5.4.5), no gene assigned.
- ATP_c + Deoxycytidine -> ADP_c + dCMP in the cytosol. ATP:deoxycitidine 5'-phosphotransferase, no gene assigned.
- ATP_c + dCMP -> ADP_c + dCDP in the cytosol. uridylate kinase , uridine monophosphate kinase , UMP kinase (PYR6) (EC 2.7.4.14), encoded by O04905_AT5G26667.
- dUTP + H2O_c -> dUMP + Pyrophosphate_c in the cytosol. deoxyuridine 5'-triphosphate nucleotidohydrolase family (EC 3.6.1.19, 3.6.1.23), encoded by Q8L968_AT4G13720.
- 5,6-Dihydrouracil + H2O_c <-> 3-Ureidopropionate in the cytosol. dihydropyrimidinase (EC 3.5.2.2), encoded by Q9FMP3_AT5G12200 or Q56YS5_AT5G12200 or Q94K57_AT5G12200.
- 5,6-Dihydrothymine + H2O_c <-> 3-Ureidoisobutyrate in the cytosol. dihydropyrimidinase (EC 3.5.2.2), encoded by Q9FMP3_AT5G12200 or Q56YS5_AT5G12200 or Q94K57_AT5G12200.
- 3-Ureidoisobutyrate + H2O_c -> 3-Aminoisobutanoate + CO2_c + NH3_c in the cytosol. beta-ureidopropionase (EC 3.5.1.6), encoded by Q8H183_AT5G64370.
- UTP_c + H2O_c -> UMP + Pyrophosphate_c in the cytosol. inosine triphosphate pyrophosphatase, putative, HAM1 family protein (EC 3.6.1.19), encoded by Q8L968_AT4G13720.
- UDP + H2O_c -> UMP + Orthophosphate_c in the cytosol. nucleoside-diphosphatase (EC 3.6.1.6), no gene assigned.
- UTP_c + H2O_c -> UDP + Orthophosphate_c in the cytosol. UTP diphosphohydrolase, no gene assigned.
- dTTP_c + H2O_c -> dTDP + Orthophosphate_c in the cytosol. dTTP nucleotidohydrolase, no gene assigned.
- 5,6-Dihydrothymine + NADP+ <-> Thymine + NADPH + H+_c in the cytosol. 5,6-Dihydrothymine:NADP+ oxidoreductase, no gene assigned.
- ATP_c + Cytidine -> ADP_c + CMP in the cytosol. ATP:cytidine 5'-phosphotransferase, no gene assigned.
- UTP_c + Cytidine -> UDP + CMP in the cytosol. UTP:cytidine 5'-phosphotransferase, no gene assigned.
- GTP_c + Cytidine -> GDP + CMP in the cytosol. GTP:cytidine 5'-phosphotransferase, no gene assigned.
- ITP + Cytidine -> IDP + CMP in the cytosol. ITP:cytidine 5'-phosphotransferase, no gene assigned.
- dATP_c + Cytidine -> dADP + CMP in the cytosol. dATP:cytidine 5'-phosphotransferase, no gene assigned.
- dGTP_c + Cytidine -> dGDP + CMP in the cytosol. dGTP:cytidine 5'-phosphotransferase, no gene assigned.
- dTTP_c + Cytidine -> dTDP + CMP in the cytosol. dTTP:cytidine 5'-phosphotransferase, no gene assigned.
- dCTP_c + Cytidine -> dCDP + CMP in the cytosol. dCTP:cytidine 5'-phosphotransferase, no gene assigned.
- dUTP + Cytidine -> dUDP + CMP in the cytosol. dUTP:cytidine 5'-phosphotransferase, no gene assigned.
- UTP_c + AMP_c -> UDP + ADP_c in the cytosol. Uridine triphosphate:AMP phosphotransferase, no gene assigned.
- 2 ATP_m + L-Glutamine_m + HCO3- + H2O_m -> 2 ADP_m + Orthophosphate_m + L-Glutamate_m + Carbamoyl phosphate in the mitochondrion. carbamoyl-phosphate synthase family protein (EC 6.3.5.5), encoded by Q9LVW7_AT3G27740 or A8MRD8_AT3G27740.
- Orotidine 5'-phosphate -> UMP + CO2_c in the cytosol. uridine 5'-monophosphate synthase / UMP synthase (PYRE-F) (UMPS) (EC 2.4.2.10, 4.1.1.23, 4.1.1.23), encoded by C0Z2E7_AT3G54470 or Q42586_AT3G54470.

Genes: Q8LAH8_AT4G23900, Q1ECR6_AT4G23900, O64903_AT5G63310, Q0WUG9_AT5G63310, Q84MD7_AT1G72880, C0Z363_AT1G72880, Q8LAM2_AT4G14930, O23348_AT4G14930, Q56WK2_AT4G14930, F4I6G9_AT1G30820, B9DG31_AT1G30820, O64753_AT2G34890, Q9LTW8_AT3G12670, Q9LVW7_AT3G27740, A8MRD8_AT3G27740, Q8H183_AT5G64370, C0Z2E7_AT3G54470, Q42586_AT3G54470, Q9M336_AT3G53900, P49077_AT3G20330, Q9S750_AT3G07800, Q8LDP6_AT3G07800, Q9FN47_AT5G23070, F4KBF5_AT5G23070, Q1PEH3_AT3G48540, A0MF13_AT3G48540, O65896_AT2G19570, Q94AP0_AT4G04955, Q39243_AT4G35460, Q9SJ20_AT2G21790, Q9FPG5_AT2G21790, P50651_AT3G23580, Q9LSD0_AT3G27060, P0DKH2_AT3G27060, Q8L968_AT4G13720, Q05762_AT2G16370, Q9FMP3_AT5G12200, Q56YS5_AT5G12200, Q94K57_AT5G12200, Q9LSA9_AT3G18680, O04905_AT5G26667